One subsystem of KBase model GCF_000008045.1, a genome-scale metabolic model of Rickettsia typhi str. Wilmington: 3 reactions and 1 gene.
The model file names no subsystems; reactions are grouped by the subsystem or pathway that their identifiers have in BiGG, VMH, KEGG or MetaCyc, so a group may be only a fragment of its pathway.

- H2O + Inositol 4-phosphate → Phosphate + L-Inositol in the cytosol. 1D-myo-Inositol 4-phosphate phosphohydrolase (EC 3.1.3.25), encoded by RT_RS01150.
- D-glucose-6-phosphate → Inositol 1-phosphate in the cytosol. myo-Inositol-1-phosphate synthase, no gene assigned.
- H2O + Inositol 1-phosphate → Phosphate + L-Inositol in the cytosol. 1D-myo-Inositol 1-phosphate phosphohydrolase (EC 3.1.3.25), encoded by RT_RS01150.

Subsystem: Inositol phosphate metabolism